AGORA2 Streptococcus agalactiae str Gottschalk 992B: Nucleotide sugar metabolism
Organism: Streptococcus agalactiae str Gottschalk 992B
4 reactions and 9 genes.

1. CDP-3,6-dideoxy-D-glucose 2-epimerase
   CDP-3,6-dideoxy-D-glucose <-> CDP-3,6-dideoxy-D-mannose  (cytosol)
   Genes: SAG0214_RS111920 or WP_000717639.1

2. Glucose-1-Phosphate Thymidylyltransferase, EC 2.7.7.24
   dTTP + D-Glucose 1-phosphate + H+ -> dTDP-glucose(2-) + Diphosphate  (cytosol)
   Genes: rfbA [WP_000676112.1] or SAG0214_RS0110860

3. DTDPglucose 4, 6-Dehydratase, EC 4.2.1.46
   dTDP-glucose(2-) -> dTDP-4-dehydro-6-deoxy-alpha-D-glucose(2-) + H2O  (cytosol)
   Genes: SAG0214_RS114020 or SAG0214_RS115600 or WP_000134275.1

4. ATP:D-ribose-5-phosphate 1-phosphotransferase
   ATP + alpha-D-Ribose 5-phosphate <-> ADP + H+ + D-Ribose 1,5-bisphosphate  (cytosol)
   Genes: WP_000068112.1 or SAG0214_RS111490